CoA synthesis in Enterococcus faecalis B1441
Subsystem of AGORA2 Enterococcus faecalis B1441, a genome-scale metabolic model of Enterococcus faecalis B1441, version 2.01. It holds 11 reactions and 12 genes.

1. acyl-carrier protein synthase (ACPS1), EC 2.7.8.7
   apoprotein + CoA => acyl carrier protein + H+ + adenosine 3,5-bismonophosphate(4-)  (cytosol)
   Genes: S93_RS08235

2. 3-methyl-2-oxobutanoate hydroxymethyltransferase (MOHMT), EC 2.1.2.11
   3-methyl-2-oxobutanoate + H2O + 5,10-Methylenetetrahydrofolate => 2-Dehydropantoate + 5,6,7,8-Tetrahydrofolate  (cytosol)
   Genes: 1157342.3.1791.peg

3. 2-dehydropantoate 2-reductase (DPR), EC 1.1.1.169
   2-Dehydropantoate + H+ + NADPH => NADP+ + (R)-Pantoate  (cytosol)
   Genes: 1157342.3.1596.peg or 1157342.3.2289.peg or 1157342.3.498.peg

4. pantothenate synthase (PANTS), EC 6.3.2.1
   beta-alanine + ATP + (R)-Pantoate => AMP + H+ + (R)-Pantothenate + Diphosphate  (cytosol)
   Genes: 1157342.3.1790.peg

5. Pantothenate Kinase (PNTK), EC 2.7.1.33
   ATP + (R)-Pantothenate => D-4-Phosphopantothenate + ADP + H+  (cytosol)
   Genes: 1157342.3.165_7.peg

6. Phosphopantothenate-Cysteine Ligase (PPNCL3), EC 6.3.2.-, 6.3.2.5
   D-4-Phosphopantothenate + ATP + L-cysteine => N-((R)-4-Phosphopantothenoyl)-L-cysteine + AMP + H+ + Diphosphate  (cytosol)
   Genes: S93_RS16555

7. Phosphopantothenoylcysteine Decarboxylase (PPCDC), EC 4.1.1.36
   N-((R)-4-Phosphopantothenoyl)-L-cysteine + H+ => CO2 + Pantetheine 4-phosphate  (cytosol)
   Genes: 1157342.3.2452.peg

8. Phosphopantetheine Adenylyltransferase (Ec 2.7.7.3) (PTPAT)
   ATP + H+ + Pantetheine 4-phosphate => Dephospho-CoA + Diphosphate  (cytosol)
   Genes: 1157342.3.2295_15.peg

9. Dephospho Coenzyme A Kinase (DPCOAK), EC 2.7.1.24
   ATP + Dephospho-CoA => ADP + CoA + H+  (cytosol)
   Genes: 1157342.3.855_12.peg

10. ATP:Pantothenate 4-Phosphotransferase (r0578), EC 2.7.1.33
   ATP + pantetheine <=> ADP + H+ + Pantetheine 4-phosphate  (cytosol)
   Genes: 1157342.3.165_7.peg

11. (R)-4-Phosphopantothenate:L-Cysteine Ligase Ec:6.3.2.5 (r0671)
   D-4-Phosphopantothenate + CTP + L-cysteine => N-((R)-4-Phosphopantothenoyl)-L-cysteine + CMP + H+ + Diphosphate  (cytosol)
   Genes: 1157342.3.2451.peg

Genes: S93_RS08235, 1157342.3.855_12.peg, 1157342.3.1596.peg, 1157342.3.2289.peg, 1157342.3.498.peg, 1157342.3.1791.peg, 1157342.3.1790.peg, 1157342.3.165_7.peg, 1157342.3.2452.peg, S93_RS16555, 1157342.3.2295_15.peg, 1157342.3.2451.peg